One subsystem of 412419.20 (emmamglass/Bacterial_Pathogens_GENRE_Database), a genome-scale metabolic model of Borrelia duttonii Ly: 3 reactions and 6 genes.
The model file names no subsystems; reactions are grouped by the subsystem or pathway that their identifiers have in BiGG, VMH, KEGG or MetaCyc, so a group may be only a fragment of its pathway.
The model names genes by KEGG entries, such as bdu:BDU_199. These are probably homologs, not this organism's own genes.

reaction | equation | compartment | EC | gene rule | PMID
Udp-N-Acetylmuramoyl-L-Alanyl-D-Glutamate:(L)-Meso-2,6-Diaminoheptanedioate Gamma-Ligase (Adp-Forming) | meso-2,6-Diaminopimelate + ATP + UDP-N-acetylmuramoyl-L-alanyl-D-glutamate => UDP-N-acetylmuramoyl-L-alanyl-D-gamma-glutamyl-meso-2-6-diaminopimelate + ADP + Phosphate + H+ | cytosol | 6.3.2.13 | bdu:BDU_199 | -
UDP-N-acetylmuramoyl-L-alanyl-D-glutamyl-meso-2,6-diaminopimeloyl-D-alanyl-D-alanine synthetase | ATP + Ala-Ala + UDP-N-acetylmuramoyl-L-alanyl-D-gamma-glutamyl-meso-2-6-diaminopimelate <=> UDP-N-acetylmuramoyl-L-alanyl-D-glutamyl-6-carboxy-L-lysyl-D-alanyl- D-alanine + ADP + Phosphate + H+ | cytosol | 6.3.2.10, 6.3.2.15 | bdu:BDU_307 or halk:CUU95_12670 or slac:SKTS_14590 or hmo:HM1_1592 | -
N-Succinyl-LL-2,6-diaminoheptanedioate amidohydrolase | N-Succinyl-L-2,6-diaminopimelate + H2O <=> LL-2,6-Diaminopimelate + Succinate | cytosol | 3.5.1.18 | bdu:BDU_573 | -

Genes: bdu:BDU_199, bdu:BDU_307, halk:CUU95_12670, slac:SKTS_14590, hmo:HM1_1592, bdu:BDU_573

Subsystem: Lysine biosynthesis